Glycerophospholipid metabolism - Acinetobacter baumannii AB5075-UW
KEGG pathway aban00564
Organism: Acinetobacter baumannii AB5075-UW (Prokaryotes > Bacteria > other Gammaproteobacteria > Acinetobacter)
Projected from a reference pathway through KEGG orthologs, so not all of it need apply to this organism.
Class: Metabolism > Lipid metabolism

Phosphatidylethanolamine (PE) biosynthesis, PA => PS => PE (module M00093, complete in this genome):
1) Phosphatidate => CDP-diacylglycerol. CTP + Phosphatidate <=> Diphosphate + CDP-diacylglycerol (R01799, EC 2.7.7.41). Catalysed by phosphatidate cytidylyltransferase: cdsA (ABUW_1738).
2) CDP-diacylglycerol => Phosphatidylserine. CDP-diacylglycerol + L-Serine <=> CMP + Phosphatidylserine (R01800, EC 2.7.8.8). Catalysed by CDP-diacylglycerol---serine O-phosphatidyltransferase: pssA (ABUW_0472).
3) Phosphatidylserine => Phosphatidylethanolamine. Phosphatidylserine <=> Phosphatidylethanolamine + CO2 (R02055, EC 4.1.1.65). Catalysed by phosphatidylserine decarboxylase: psd (ABUW_0103).

Further reactions:
- 1,2-Diacyl-sn-glycerol => Phosphatidate. ATP + 1,2-Diacyl-sn-glycerol <=> ADP + Phosphatidate (R02240, EC 2.7.1.107). Catalysed by diacylglycerol kinase (ATP): dgkA (ABUW_0919).
- Phosphatidylcholine => Choline phosphate + 1,2-Diacyl-sn-glycerol. Phosphatidylcholine + H2O <=> 1,2-Diacyl-sn-glycerol + Choline phosphate (R01312, EC 3.1.4.3). Catalysed by phospholipase C: plc1 (ABUW_1682), plc2 (ABUW_3840).
- Phosphatidylcholine => 1-Acyl-sn-glycero-3-phosphocholine. Phosphatidylcholine + H2O <=> 1-Acyl-sn-glycero-3-phosphocholine + Fatty acid (R01315, EC 3.1.1.4). Catalysed by phospholipase A1/A2: ABUW_1803.
- Phosphatidylcholine => 2-Acyl-sn-glycero-3-phosphocholine. Phosphatidylcholine + H2O <=> 2-Acyl-sn-glycero-3-phosphocholine + Fatty acid (R01316, EC 3.1.1.32). Catalysed by phospholipase A1/A2: ABUW_1803.
- sn-Glycero-3-phosphocholine => sn-Glycerol 3-phosphate + Choline. sn-Glycero-3-phosphocholine + H2O <=> Choline + sn-Glycerol 3-phosphate (R01030, EC 3.1.4.46). Catalysed by glycerophosphoryl diester phosphodiesterase: ABUW_0613, ABUW_0921.
- sn-Glycerol 3-phosphate <=> Glycerone phosphate. sn-Glycerol 3-phosphate + NAD+ <=> Glycerone phosphate + NADH + H+ (R00842, EC 1.1.1.94). Catalysed by glycerol-3-phosphate dehydrogenase (NAD(P)+): gpsA (ABUW_1381).
- sn-Glycerol 3-phosphate <=> Glycerone phosphate. sn-Glycerol 3-phosphate + NADP+ <=> Glycerone phosphate + NADPH + H+ (R00844, EC 1.1.1.94). Catalysed by glycerol-3-phosphate dehydrogenase (NAD(P)+): gpsA.
- sn-Glycerol 3-phosphate <=> Glycerone phosphate. sn-Glycerol 3-phosphate + FAD <=> Glycerone phosphate + FADH2 (R00848, EC 1.1.5.3). Catalysed by glycerol-3-phosphate dehydrogenase: glpD (ABUW_0912).
- sn-Glycerol 3-phosphate => 1-Acyl-sn-glycerol 3-phosphate. sn-Glycerol 3-phosphate + Acyl-CoA <=> 1-Acyl-sn-glycerol 3-phosphate + CoA (R00851, EC 2.3.1.15). Catalysed by glycerol-3-phosphate O-acyltransferase: plsB (ABUW_0395).
- Phosphatidylserine => 2-Acyl-sn-glycero-3-phosphoserine. Phosphatidylserine + H2O <=> 2-Acyl-sn-glycero-3-phosphoserine + Fatty acid (R04034, EC 3.1.1.32). Catalysed by phospholipase A1/A2: ABUW_1803.
- Phosphatidylethanolamine => Ethanolamine phosphate + 1,2-Diacyl-sn-glycerol. Phosphatidylethanolamine + H2O <=> 1,2-Diacyl-sn-glycerol + Ethanolamine phosphate (R02052, EC 3.1.4.3). Catalysed by phospholipase C: plc1, plc2.
- Ethanolamine <=> Acetaldehyde. Ethanolamine <=> Acetaldehyde + Ammonia (R00749, EC 4.3.1.7). Catalysed by ethanolamine ammonia-lyase large subunit: eutB (ABUW_1619); ethanolamine ammonia-lyase small subunit: eutC (ABUW_1618).
- Phosphatidylethanolamine => 1-Acyl-sn-glycero-3-phosphoethanolamine. Phosphatidylethanolamine + H2O <=> 1-Acyl-sn-glycero-3-phosphoethanolamine + Fatty acid (R02053, EC 3.1.1.4). Catalysed by phospholipase A1/A2: ABUW_1803.
- sn-Glycero-3-phosphoethanolamine => Ethanolamine + sn-Glycerol 3-phosphate. sn-Glycero-3-phosphoethanolamine + H2O <=> Ethanolamine + sn-Glycerol 3-phosphate (R01470, EC 3.1.4.46). Catalysed by glycerophosphoryl diester phosphodiesterase: ABUW_0613, ABUW_0921.
- Phosphatidylethanolamine => 2-Acyl-sn-glycero-3-phosphoethanolamine. Phosphatidylethanolamine + H2O <=> 2-Acyl-sn-glycero-3-phosphoethanolamine + Fatty acid (R02054, EC 3.1.1.32). Catalysed by phospholipase A1/A2: ABUW_1803.
- CDP-diacylglycerol => Phosphatidylglycerophosphate. CDP-diacylglycerol + sn-Glycerol 3-phosphate <=> CMP + Phosphatidylglycerophosphate (R01801, EC 2.7.8.5). Catalysed by CDP-diacylglycerol---glycerol-3-phosphate 3-phosphatidyltransferase: pgsA (ABUW_3566).
- Phosphatidylglycerophosphate => Phosphatidylglycerol. Phosphatidylglycerophosphate + H2O <=> Phosphatidylglycerol + Orthophosphate (R02029, EC 3.1.3.27). Catalysed by phosphatidylglycerophosphatase A: pgpA (ABUW_0091).
- Phosphatidylglycerol => 1,2-Diacyl-sn-glycerol + 1,2-Diacyl-sn-glycerol. Phosphatidylglycerol + H2O <=> 1,2-Diacyl-sn-glycerol + sn-Glycerol 3-phosphate (R02027, EC 3.1.4.3). Catalysed by phospholipase C: plc1, plc2.
- Phosphatidylglycerol => Cardiolipin. Phosphatidylglycerol + Phosphatidylethanolamine <=> Cardiolipin + Ethanolamine (R11062, EC 2.7.8.-). Catalysed by cardiolipin synthase C: ABUW_0503.

Modules complete in this genome:
- Phosphatidylethanolamine (PE) biosynthesis, PA => PS => PE (M00093)
